MAGs_co_9042 (ParkinsonLab/ChickenGIT_modeling): butanol and isobutanol biosynthesis (engineered)
Organism: an organism or community that the file does not name
17 reactions and 2 genes.

reaction | equation | compartment | EC | gene rule | PMID
Ethanol:NAD+ oxidoreductase | NAD + Ethanol <-> H+ + NADH + Acetaldehyde | cytosol | 1.1.1.1 | MAGs_co_9042_fna4_63018_61900 | -
Glycerol:NAD+ oxidoreductase | NAD + Glycerol <-> H+ + NADH + D-Glyceraldehyde | cytosol | 1.1.1.1 | MAGs_co_9042_fna4_63018_61900 | -
Retinol:NAD+ oxidoreductase | NAD + Retinol <-> H+ + NADH + Retinal | cytosol | 1.1.1.1 | MAGs_co_9042_fna4_63018_61900 | -
Propane-1,3-diol:NAD+ 1-oxidoreductase | H+ + NADH + Propanal <-> NAD + Optal | cytosol | 1.1.1.202 | MAGs_co_9042_fna4_63051_61906 | -
Phenylethylalcohol:NAD+ oxidoreductase | NAD + 2-phenylethanol <-> H+ + NADH + alpha-Tolualdehyde | cytosol | 1.1.1.1 | MAGs_co_9042_fna4_63018_61900 | -
4-Hydroxyphenylethanol:NAD+ oxidoreductase | NAD + Tyrosol <-> H+ + NADH + 4-Hydroxyphenylacetaldehyde | cytosol | 1.1.1.1 | MAGs_co_9042_fna4_63018_61900 | -
rxn03282 | NAD + 5beta-Cholestane-3alpha,7alpha,26-triol <-> H+ + NADH + 3alpha,7alpha-Dihydroxy-5beta-cholestan-26-al | cytosol | 1.1.1.1 | MAGs_co_9042_fna4_63018_61900 | -
3,4-Dihydroxyphenylethyleneglycol:NAD+ oxidoreductase | NAD + 3,4-Dihydroxyphenylethyleneglycol <-> H+ + NADH + 3,4-Dihydroxymandelaldehyde | cytosol | 1.1.1.1 | MAGs_co_9042_fna4_63018_61900 | -
3-Methylbutanol:NAD(P) oxidoreductase | NAD + Isoamyl alcohol <-> H+ + NADH + 3-Methylbutanal | cytosol | 1.1.1.1 | MAGs_co_9042_fna4_63018_61900 | -
1-hydroxymethylnaphthalene:NAD+ oxidoreductase | NAD + 1-Naphthalenemethanol <-> H+ + NADH + 1-Naphthaldehyde | cytosol | 1.1.1.1 | MAGs_co_9042_fna4_63018_61900 | -
(2-naphthyl)methanol:NAD+ oxidoreductase | NAD + (2-Naphthyl)methanol <-> H+ + NADH + 2-Naphthaldehyde | cytosol | 1.1.1.1 | MAGs_co_9042_fna4_63018_61900 | -
Trichloroethanol:NAD+ oxidoreductase | H+ + NADH + Chloral hydrate -> H2O + NAD + Trichloroethanol | cytosol | 1.1.1.1 | MAGs_co_9042_fna4_63018_61900 | -
alcophosphamide:NAD+ oxidoreductase | H+ + NADH + Aldophosphamide <-> NAD + Alcophosphamide | cytosol | 1.1.1.1 | MAGs_co_9042_fna4_63018_61900 | -
2-phenyl-1,3-propanediol monocarbamate:NAD+ oxidoreductase | NAD + 2-Phenyl-1,3-propanediol monocarbamate <-> H+ + NADH + 3-Carbamoyl-2-phenylpropionaldehyde | cytosol | 1.1.1.1 | MAGs_co_9042_fna4_63018_61900 | -
4-hydroxy-5-phenyltetrahydro-1,3-oxazin-2-one:NAD+ oxidoreductase | NAD + 4-Hydroxy-5-phenyltetrahydro-1,3-oxazin-2-one <-> H+ + NADH + 5-Phenyl-1,3-oxazinane-2,4-dione | cytosol | 1.1.1.1 | MAGs_co_9042_fna4_63018_61900 | -
trans-3-Chloro-2-propene-1-ol:NAD+ oxidoreductase | NAD + trans-3-Chloro-2-propene-1-ol <-> H+ + NADH + 3-Chloroallyl aldehyde | cytosol | 1.1.1.1 | MAGs_co_9042_fna4_63018_61900 | -
cis-3-Chloro-2-propene-1-ol:NAD+ oxidoreductase | NAD + cis-3-Chloro-2-propene-1-ol <-> H+ + NADH + cis-3-Chloroallyl aldehyde | cytosol | 1.1.1.1 | MAGs_co_9042_fna4_63018_61900 | -

Genes: MAGs_co_9042_fna4_63018_61900, MAGs_co_9042_fna4_63051_61906